One subsystem of m9-EX_glc_e:7.44Context_Model (extrevaro/e-merlin), a genome-scale metabolic model of Pseudomonas putida KT2440: 22 reactions and 27 genes.
The model file names no subsystems; reactions are grouped by the subsystem or pathway that their identifiers have in BiGG, VMH, KEGG or MetaCyc, so a group may be only a fragment of its pathway.

reaction | equation | compartment | EC | gene rule | PMID
Feruloyl coenzyme A synthetase  AMP forming | 3,4-Dihydroxy-trans-cinnamate + ATP C10H12N5O13P3 + CoA => AMP C10H12N5O7P + Caffeoyl-CoA + Diphosphate | cytosol | 6.2.1.12 | PP_3356 | -
Enoyl CoA hydratasealdolase | Caffeoyl-CoA + H2O => 3,4-dihydroxybenzaldehyde + Acetyl-CoA | cytosol | - | PP_3358 | -
Vanillin NAD oxidoreductase  34dhbald | 3,4-dihydroxybenzaldehyde + H2O + NAD+ => 3,4-Dihydroxybenzoate + 2 H+ + NADH | cytosol | - | PP_3357 | -
Protocatechuate 3 4 dioxygenase | 3,4-Dihydroxybenzoate + O2 => Cis,cis-Butadiene-1,2,4-tricarboxylate + 2 H+ | cytosol | 1.13.11.3 | PP_4655 and PP_4656 | -
3 carboxy cis cis muconate cycloisomerase | Cis,cis-Butadiene-1,2,4-tricarboxylate + H+ => 4-Carboxymuconolactone | cytosol | 5.5.1.2 | PP_1379 | -
4-CARBOXYMUCONOLACTONE-DECARBOXYLASE-RXN | 4-Carboxymuconolactone + H+ => 5-Oxo-4,5-dihydrofuran-2-acetate + CO2 | cytosol | 4.1.1.44 | PP_1381 or PP_3648 | -
Mucolactone isomerase | Mucolactone <=> 5-Oxo-4,5-dihydrofuran-2-acetate | cytosol | 5.3.3.4 | PP_3714 | -
3-oxoadipate enol-lactone hydrolase | 5-Oxo-4,5-dihydrofuran-2-acetate + H2O => 3-Oxoadipate + H+ | cytosol | 3.1.1.24 | PP_1380 | -
3-oxoadipate CoA-transferase | 3-Oxoadipate + Succinyl-CoA => 3-Oxoadipyl-CoA + Succinate | cytosol | 2.8.3.6 | PP_3951 and PP_3952 | -
Dehydroshikimate dehydratase | 3-Dehydroshikimate => 3,4-Dihydroxybenzoate + H2O | cytosol | 4.2.1.118 | PP_2554 | -
Benzoate 1,2-dioxygenase | Benzoate + H+ + NADH + O2 => Cis-1,2-Dihydroxycyclohexa-3,5-diene-1-carboxylate + NAD+ | cytosol | 1.14.12.10 | (PP_3161 and PP_3162 and PP_3163) or (pWW0_100 and pWW0_101 and pWW0_102) | -
1,2-dihydrodihydroxybenzoate dehydrogenase | Cis-1,2-Dihydroxycyclohexa-3,5-diene-1-carboxylate + NAD+ => Catechol + CO2 + NADH | cytosol | 1.3.1.25 | PP_3164 or pWW0_099 | -
Catechol 1,2-dioxygenase; | Catechol + O2 => Cis,cis-Muconate + 2 H+ | cytosol | 1.13.11.1 | PP_3166 or PP_3713 | -
Muconate cycloisomerase | Cis,cis-Muconate + H+ <=> Mucolactone | cytosol | 5.5.1.1 | PP_3715 | -
Coniferyl alcohol dehydrogenase | Coniferol + NAD+ => Coniferyl aldehyde + H+ + NADH | cytosol | - | PP_2426 | -
Coniferyl aldehyde dehydrogenase | Coniferyl aldehyde + H2O + NAD+ => Ferulate + 2 H+ + NADH | cytosol | 1.2.1.68 | PP_5120 | -
Feruloyl coenzyme A synthetase  AMP forming | ATP C10H12N5O13P3 + CoA + Ferulate => AMP C10H12N5O7P + Feruloyl-CoA + Diphosphate | cytosol | 6.2.1.12, 6.2.1.34 | PP_3356 | -
Enoyl coa hydratasealdolase | Feruloyl-CoA + H2O => Acetyl-CoA + Vanillin | cytosol | 4.1.2.41 | PP_3358 | -
VanillinNAD oxidoreductase | H2O + NAD+ + Vanillin => 2 H+ + NADH + Vanillate | cytosol | 1.2.1.67 | PP_3357 | -
4-Coumarate:Coa Ligase (AMP-Forming) | Trans 4 Hydroxycinnamate C9H7O3 + ATP C10H12N5O13P3 + CoA => AMP C10H12N5O7P + P coumaroyl CoA C30H38N7O18P3S1 + Diphosphate | cytosol | 6.2.1.12 | PP_3356 | -
Enoyl CoA hydratasealdolase | P coumaroyl CoA C30H38N7O18P3S1 + H2O => 4-Hydroxybenzaldehyde + Acetyl-CoA | cytosol | - | PP_3358 | -
4 hydroxybenzoate NADPHoxygen oxidoreductase  3 hydroxylating | 4-Hydroxybenzoate + H+ + NADPH + O2 => 3,4-Dihydroxybenzoate + H2O + NADP+ | cytosol | 1.14.13.2, 1.14.13.33 | PP_3537 | -

Genes: PP_3164, pWW0_099, PP_3358, PP_3356, PP_3166, PP_3713, PP_2554, PP_3715, PP_1379, PP_3714, PP_1380, PP_4655, PP_4656, PP_3357, PP_3161, PP_3162, PP_3163, pWW0_100, pWW0_101, pWW0_102, PP_2426, PP_5120, PP_3951, PP_3952, PP_1381, PP_3648, PP_3537

Subsystem: Aromatic Compounds Degradation, B Ketoadipate pathway